Transport, extracellular in Streptococcus agalactiae GB00548 (part 2 of 3)
Subsystem of AGORA2 Streptococcus agalactiae GB00548, a genome-scale metabolic model of Streptococcus agalactiae GB00548, version 2.01. It holds 466 reactions and 126 genes.

157. M-diaminopimelic acid ABC transport (DAPabc)
   meso-2,6-Diaminoheptanedioate [extracellular space] + ATP [cytosol] + H2O [cytosol] → meso-2,6-Diaminoheptanedioate [cytosol] + ADP [cytosol] + H+ [cytosol] + phosphate [cytosol]

158. Glucuronate transport in via proton symport Diclofenac Acyl Glucuronide (DCF_GLCt2)
   Diclofenac Acyl Glucuronide [extracellular space] + H+ [extracellular space] → Diclofenac Acyl Glucuronide [cytosol] + H+ [cytosol]

159. beta-glucuronidase reaction product export Diclofenac (DCFte)
   Diclofenac [cytosol] → Diclofenac [extracellular space]

160. Glucuronate transport in via proton symport Di-N-Desethylamiodarone Glucuronide Conjugate (DDEA_Glc) (DDEA_GLCt2)
   Di-N-Desethylamiodarone Glucuronide Conjugate (DDEA_Glc) [extracellular space] + H+ [extracellular space] → Di-N-Desethylamiodarone Glucuronide Conjugate (DDEA_Glc) [cytosol] + H+ [cytosol]

161. beta-glucuronidase reaction product export Di-N-Desethylamiodarone (DDEA) (DDEAte)
   Di-N-Desethylamiodarone (DDEA) [cytosol] → Di-N-Desethylamiodarone (DDEA) [extracellular space]

162. Glucuronate transport in via proton symport Desmethylastemozole Glucuronide (DES_ASTZL_GLCt2)
   Desmethylastemozole Glucuronide [extracellular space] + H+ [extracellular space] → Desmethylastemozole Glucuronide [cytosol] + H+ [cytosol]

163. beta-glucuronidase reaction product export Desmethylastemizole (DES_ASTZLte)
   Desmethylastemizole [cytosol] → Desmethylastemizole [extracellular space]

164. Gemcitabine (2,2-difluorodeoxycytidine) Purine nucleoside ABC transporter (DFDCYTDabc)
   ATP [cytosol] + Gemcitabine [extracellular space] + H2O [cytosol] → ADP [cytosol] + Gemcitabine [cytosol] + H+ [cytosol] + phosphate [cytosol]
   Genes: 1154918.3.1736_23.peg or 1154918.3.1742_22.peg or 1154918.3.1743_23.peg or 1154918.3.1744_24.peg or 1154918.3.1745_25.peg

165. 2,2-Difluorodeoxyuridine export (DFDURIte)
   2,2-Difluorodeoxyuridine [cytosol] → 2,2-Difluorodeoxyuridine [extracellular space]
   Genes: 1154918.3.1736_23.peg or 1154918.3.1742_22.peg or 1154918.3.1743_23.peg or 1154918.3.1744_24.peg or 1154918.3.1745_25.peg

166. Glucuronate transport in via proton symport Digoxin 16-Glucuronide (DIGOXIN_GLCt2)
   Digoxin 16-Glucuronide [extracellular space] + H+ [extracellular space] → Digoxin 16-Glucuronide [cytosol] + H+ [cytosol]

167. beta-glucuronidase reaction product export Digoxin (DIGOXINte)
   Digoxin [cytosol] → Digoxin [extracellular space]

168. Glucuronate transport in via proton symport Deleobuvir Glucuronide (DLB_GLCt2)
   Deleobuvir Glucuronide [extracellular space] + H+ [extracellular space] → Deleobuvir Glucuronide [cytosol] + H+ [cytosol]

169. beta-glucuronidase reaction product export Deleobuvir (DLBte)
   Deleobuvir [cytosol] → Deleobuvir [extracellular space]

170. beta-glucuronidase reaction product export 5-O-Desmethyl Donepezil (DNPZ_5DESte)
   5-O-Desmethyl Donepezil [cytosol] → 5-O-Desmethyl Donepezil [extracellular space]

171. beta-glucuronidase reaction product export 6-O-Desmethyldonepezil (DNPZ_6DESte)
   6-O-Desmethyldonepezil [cytosol] → 6-O-Desmethyldonepezil [extracellular space]

172. Glucuronate transport in via proton symport Donepezil Metabolite M11 (DNPZ_M11t2)
   Donepezil Metabolite M11 [extracellular space] + H+ [extracellular space] → Donepezil Metabolite M11 [cytosol] + H+ [cytosol]

173. Glucuronate transport in via proton symport Donepezil Metabolite M12 (DNPZ_M12t2)
   Donepezil Metabolite M12 [extracellular space] + H+ [extracellular space] → Donepezil Metabolite M12 [cytosol] + H+ [cytosol]

174. Glucuronate transport in via proton symport Donepezil Metabolite M13 (DNPZ_M13t2)
   Donepezil Metabolite M13 [extracellular space] + H+ [extracellular space] → Donepezil Metabolite M13 [cytosol] + H+ [cytosol]

175. Glucuronate transport in via proton symport Donepezil Metabolite M14 (DNPZ_M14t2)
   Donepezil Metabolite M14 [extracellular space] + H+ [extracellular space] → Donepezil Metabolite M14 [cytosol] + H+ [cytosol]

176. beta-glucuronidase reaction product export Donepezil Metabolite M9 (DNPZ_M9te)
   Donepezil Metabolite M9 [cytosol] → Donepezil Metabolite M9 [extracellular space]

177. Glucuronate transport in via proton symport Etravarine Dihydroxylated Glucuronide (DOH_ETR_GLCt2)
   Etravarine Dihydroxylated Glucuronide [extracellular space] + H+ [extracellular space] → Etravarine Dihydroxylated Glucuronide [cytosol] + H+ [cytosol]

178. beta-glucuronidase reaction product export Etravarine Dihydroxylated (M4  M5  M6) (DOH_ETRte)
   Etravarine Dihydroxylated (M4, M5, M6) [cytosol] → Etravarine Dihydroxylated (M4, M5, M6) [extracellular space]

179. Glucuronate transport in via proton symport Dihydroxyvoriconazole Glucuronide (DOH_VCZ_GLCt2)
   Dihydroxyvoriconazole Glucuronide [extracellular space] + H+ [extracellular space] → Dihydroxyvoriconazole Glucuronide [cytosol] + H+ [cytosol]

180. beta-glucuronidase reaction product export Dihydroxyvoriconazole (DOH_VCZte)
   Dihydroxyvoriconazole [cytosol] → Dihydroxyvoriconazole [extracellular space]

181. Deoxyribose transport via ABC system (DRIBabc)
   ATP [cytosol] + 2-deoxy-D-ribose [extracellular space] + H2O [cytosol] → ADP [cytosol] + 2-deoxy-D-ribose [cytosol] + H+ [cytosol] + phosphate [cytosol]
   Genes: SAG0327_RS116110 and SAG0327_RS116115 and SAG0327_RS116125 and SAG0327_RS116120

182. Glucuronate transport in via proton symport Dextrorphan O-Glucuronide (DXO_GLCt2)
   Dextrorphan O-Glucuronide [extracellular space] + H+ [extracellular space] → Dextrorphan O-Glucuronide [cytosol] + H+ [cytosol]

183. beta-glucuronidase reaction product export Dextrorphan (DXOte)
   Dextrorphan [cytosol] → Dextrorphan [extracellular space]

184. D-Lactate Transport via Proton Symport (D_LACt2)
   H+ [extracellular space] + D-lactate [extracellular space] ⇌ H+ [cytosol] + D-lactate [cytosol]

185. Glucuronate transport in via proton symport Efavirenz Glucuronide (EFV_GLCt2)
   Efavirenz Glucuronide [extracellular space] + H+ [extracellular space] → Efavirenz Glucuronide [cytosol] + H+ [cytosol]

186. beta-glucuronidase reaction product export Efavirenz (EFVte)
   Efavirenz [cytosol] → Efavirenz [extracellular space]

187. Glucuronate transport in via proton symport Eltrombopag Glucuronide (M2) (ELTR_GLCt2)
   Eltrombopag Glucuronide (M2) [extracellular space] + H+ [extracellular space] → Eltrombopag Glucuronide (M2) [cytosol] + H+ [cytosol]

188. Glucuronate transport in via proton symport Eltrombopag M3 (Glucuronide Conjugate) (ELTR_M3t2)
   Eltrombopag M3 (Glucuronide Conjugate) [extracellular space] + H+ [extracellular space] → Eltrombopag M3 (Glucuronide Conjugate) [cytosol] + H+ [cytosol]

189. Glucuronate transport in via proton symport Eltrombopag M4 (Glucuronide Conjugate) (ELTR_M4t2)
   Eltrombopag M4 (Glucuronide Conjugate) [extracellular space] + H+ [extracellular space] → Eltrombopag M4 (Glucuronide Conjugate) [cytosol] + H+ [cytosol]

190. beta-glucuronidase reaction product export Eltrombopag (ELTRte)
   Eltrombopag [cytosol] → Eltrombopag [extracellular space]

191. beta-glucuronidase reaction product export estradiol (ESTRADIOLte)
   Estradiol c [cytosol] → Estradiol c [extracellular space]

192. beta-glucuronidase reaction product export estriol (ESTRIOLte)
   Estriol c [cytosol] → Estriol c [extracellular space]

193. beta-glucuronidase reaction product export estrone (ESTRONEt)
   Estrone cytosol [cytosol] → Estrone cytosol [extracellular space]

194. ethanol reversible transport via proton symport (ETOHt2r)
   Ethanol [extracellular space] + H+ [extracellular space] ⇌ Ethanol [cytosol] + H+ [cytosol]

195. Glucuronate transport in via proton symport Ezetimibe Glucuronide (EZTMB_GLCt2)
   Ezetimibe Glucuronide [extracellular space] + H+ [extracellular space] → Ezetimibe Glucuronide [cytosol] + H+ [cytosol]

196. beta-glucuronidase reaction product export Ezetimibe (EZTMBte)
   Ezetimibe [cytosol] → Ezetimibe [extracellular space]

197. iron (II) transport via ABC system (FE2abc)
   ATP [cytosol] + Fe2+ [extracellular space] + H2O [cytosol] → ADP [cytosol] + Fe2+ [cytosol] + H+ [cytosol] + phosphate [cytosol]

198. iron (III) transport via ABC system (FE3abc), EC 3.6.3.30
   ATP [cytosol] + Fe3+ [extracellular space] + H2O [cytosol] → ADP [cytosol] + Fe3+ [cytosol] + H+ [cytosol] + phosphate [cytosol]

199. Ferrichrome transport via ABC module (FECRMabc)
   ATP [cytosol] + Ferrichrome [extracellular space] + H2O [cytosol] → ADP [cytosol] + Ferrichrome [cytosol] + H+ [cytosol] + phosphate [cytosol]
   Genes: (unknown gene and SAG0327_RS111575 and unknown genes and (SAG0327_RS111565 or SAG0327_RS115615) and unknown gene)

200. iron (III) dicitrate transport via ABC system (FEDCabc)
   ATP [cytosol] + 2 Citrate [extracellular space] + Fe3+ [extracellular space] + H2O [cytosol] → ADP [cytosol] + 2 Citrate [cytosol] + Fe3+ [cytosol] + H+ [cytosol] + phosphate [cytosol]
   Genes: SAG0327_RS111560

201. formate transport via diffusion (FORt)
   Formate [extracellular space] ⇌ Formate [cytosol]

202. D-fructose transport via PEP:Pyr PTS (FRUpts)
   D-Fructose [extracellular space] + Phosphoenolpyruvate [cytosol] → D-Fructose 1-phosphate [cytosol] + Pyruvate [cytosol]
   Genes: unknown gene and SAG0327_RS115865 and SAG0327_RS115865 and SAG0327_RS115865 and SAG0327_RS112315

203. Glucuronate transport in via proton symport fluvstatin-glucuronide (FVSGLUCt2)
   fluvstatin-glucuronide [extracellular space] + H+ [extracellular space] → fluvstatin-glucuronide [cytosol] + H+ [cytosol]

204. Glucuronate transport in via proton symport des-isopropyl-dihydro-fluvastatin-tetranor-glucuronide (FVSTETGLUt2)
   des-isopropyl-dihydro-fluvastatin-tetranor-glucuronide [extracellular space] + H+ [extracellular space] → des-isopropyl-dihydro-fluvastatin-tetranor-glucuronide [cytosol] + H+ [cytosol]

205. beta-glucuronidase reaction product export des-isopropyl-dihydro-fluvastatin-tetranor (FVSTETte)
   des-isopropyl-dihydro-fluvastatin-tetranor [cytosol] → des-isopropyl-dihydro-fluvastatin-tetranor [extracellular space]

206. beta-glucuronidase reaction product export fluvastatin (FVSte)
   fluvastatin [cytosol] → fluvastatin [extracellular space]

207. Galactitol transport via PEP:Pyr PTS (GALTpts)
   galactitol [extracellular space] + Phosphoenolpyruvate [cytosol] → Galactitol 1-phosphate [cytosol] + Pyruvate [cytosol]
   Genes: SAG0327_RS112315 and SAG0327_RS113725 and unknown genes

208. D-galactose transport via ABC system (GALabc), EC 3.6.3.17
   ATP [cytosol] + D-Galactose [extracellular space] + H2O [cytosol] → ADP [cytosol] + D-Galactose [cytosol] + H+ [cytosol] + phosphate [cytosol]

209. D-glucosamine transport via PEP:Pyr PTS (GAMpts)
   D-Glucosamine [extracellular space] + Phosphoenolpyruvate [cytosol] → D-Glucosamine 6-phosphate [cytosol] + Pyruvate [cytosol]
   Genes: SAG0327_RS112315 and unknown gene

210. gbbtn[c] ABC transport (GBBTNabc)
   ATP [cytosol] + gamma-butyrobetaine [extracellular space] + H2O [cytosol] → ADP [cytosol] + gamma-butyrobetaine [cytosol] + H+ [cytosol] + phosphate [cytosol]
   Genes: SAG0327_RS113765 and SAG0327_RS113765 and SAG0327_RS113760

211. Glucuronate transport in via proton symport glucuronide-conjugate of 3-methoxy-acetaminophen (GLC3MEACPt2)
   glucuronide-conjugate of 3-methoxy-acetaminophen [extracellular space] + H+ [extracellular space] → glucuronide-conjugate of 3-methoxy-acetaminophen [cytosol] + H+ [cytosol]

212. glucuronate transport in via proton symport (GLCURt2r)
   D-glucuronate [extracellular space] + H+ [extracellular space] ⇌ D-glucuronate [cytosol] + H+ [cytosol]

213. D-glucose transport via ABC system (GLCabc), EC 3.6.3.17
   ATP [cytosol] + D-glucose [extracellular space] + H2O [cytosol] → ADP [cytosol] + D-glucose [cytosol] + H+ [cytosol] + phosphate [cytosol]
   Genes: SAG0327_RS113390

214. D-glucose transport via PEP:Pyr PTS (GLCpts)
   D-glucose [extracellular space] + Phosphoenolpyruvate [cytosol] → D-Glucose 6-phosphate [cytosol] + Pyruvate [cytosol]
   Genes: unknown genes and SAG0327_RS112315 and unknown genes or (SAG0327_RS113230 and SAG0327_RS113230)

215. L-glutamine transport via ABC system (GLNabc), EC 3.6.3.21
   ATP [cytosol] + L-glutamine [extracellular space] + H2O [cytosol] → ADP [cytosol] + L-glutamine [cytosol] + H+ [cytosol] + phosphate [cytosol]
   Genes: 1154918.3.1022_24.peg

216. Glucuronate transport in via proton symport Galantamine Glucuronide (GLTMN_GLCt2)
   Galantamine Glucuronide [extracellular space] + H+ [extracellular space] → Galantamine Glucuronide [cytosol] + H+ [cytosol]

217. beta-glucuronidase reaction product export Galantamine (GLTMNte)
   Galantamine [cytosol] → Galantamine [extracellular space]

218. L-glutamate transport via proton symport, reversible (GLUt2r)
   L-glutamate [extracellular space] + H+ [extracellular space] ⇌ L-glutamate [cytosol] + H+ [cytosol]

219. Glycyl-L-asparagine transport via ABC system (GLYASNabc)
   ATP [cytosol] + Glycyl-L-asparagine [extracellular space] + H2O [cytosol] → ADP [cytosol] + Glycyl-L-asparagine [cytosol] + H+ [cytosol] + phosphate [cytosol]
   Genes: SAG0327_RS115950 or (SAG0327_RS115960 or SAG0327_RS115070) or (SAG0327_RS115955 or SAG0327_RS115075) or SAG0327_RS115970

220. Glycyl-L-aspartate transport via ABC system (GLYASPabc)
   ATP [cytosol] + Glycyl-L-aspartate [extracellular space] + H2O [cytosol] → ADP [cytosol] + Glycyl-L-aspartate [cytosol] + H+ [cytosol] + phosphate [cytosol]
   Genes: SAG0327_RS115950 or (SAG0327_RS115070 or SAG0327_RS115960) or (SAG0327_RS115075 or SAG0327_RS115955) or SAG0327_RS115970

221. Glycine betaine transport via ABC system (GLYBabc)
   ATP [cytosol] + glycine betaine [extracellular space] + H2O [cytosol] → ADP [cytosol] + glycine betaine [cytosol] + H+ [cytosol] + phosphate [cytosol]
   Genes: (SAG0327_RS113765 and SAG0327_RS113760 and SAG0327_RS113765) or SAG0327_RS117370 or SAG0327_RS0110425 or SAG0327_RS113760

222. glycerol-3-phosphate transport in via proton symport (GLYC3Pt)
   Glycerol 3-phosphate [extracellular space] + H+ [extracellular space] ⇌ Glycerol 3-phosphate [cytosol] + H+ [cytosol]
   Genes: SAG0327_RS115410 or WP_000914221.1

223. Gly-Cys ABC transporter (GLYCYSabc)
   ATP [cytosol] + Gly-Cys [extracellular space] + H2O [cytosol] → ADP [cytosol] + Gly-Cys [cytosol] + H+ [cytosol] + phosphate [cytosol]
   Genes: SAG0327_RS115950 or (SAG0327_RS115070 or SAG0327_RS115960) or (SAG0327_RS115955 or SAG0327_RS115075) or SAG0327_RS115970

224. Glycerol Transport via Channel (GLYCt)
   Glycerol [cytosol] ⇌ Glycerol [extracellular space]
   Genes: SAG0327_RS117760 or SAG0327_RS114470

225. Glycyl-L-glutamine transport via ABC system (GLYGLNabc)
   ATP [cytosol] + Glycyl-L-glutamine [extracellular space] + H2O [cytosol] → ADP [cytosol] + Glycyl-L-glutamine [cytosol] + H+ [cytosol] + phosphate [cytosol]
   Genes: SAG0327_RS115950 or (SAG0327_RS115960 or SAG0327_RS115070) or (SAG0327_RS115075 or SAG0327_RS115955) or SAG0327_RS115970

226. Glycyl-L-glutamate transport via ABC system (GLYGLUabc)
   ATP [cytosol] + Glycyl-L-glutamate [extracellular space] + H2O [cytosol] → ADP [cytosol] + Glycyl-L-glutamate [cytosol] + H+ [cytosol] + phosphate [cytosol]
   Genes: SAG0327_RS115950 or (SAG0327_RS115960 or SAG0327_RS115070) or (SAG0327_RS115955 or SAG0327_RS115075) or SAG0327_RS115970

227. Transport of Glycylleucine by the Apical Pept1 Amino Acid Transporters (GLYLEUPEPT1tc)
   Glycylleucine [extracellular space] + H+ [extracellular space] → Glycylleucine [cytosol] + H+ [cytosol]
   Genes: SAG0327_RS115950 or (SAG0327_RS115960 or SAG0327_RS115070) or (SAG0327_RS115955 or SAG0327_RS115075) or SAG0327_RS115970

228. Glycyl-L-methionine transport via ABC system (GLYMETabc)
   ATP [cytosol] + Glycyl-L-methionine [extracellular space] + H2O [cytosol] → ADP [cytosol] + Glycyl-L-methionine [cytosol] + H+ [cytosol] + phosphate [cytosol]
   Genes: SAG0327_RS115950 or (SAG0327_RS115070 or SAG0327_RS115960) or (SAG0327_RS115955 or SAG0327_RS115075) or SAG0327_RS115970

229. Glycyl-L-phenylalanine transport via ABC system (GLYPHEabc)
   ATP [cytosol] + Glycylphenylalanine [extracellular space] + H2O [cytosol] → ADP [cytosol] + Glycylphenylalanine [cytosol] + H+ [cytosol] + phosphate [cytosol]
   Genes: SAG0327_RS115950 or (SAG0327_RS115070 or SAG0327_RS115960) or (SAG0327_RS115955 or SAG0327_RS115075) or SAG0327_RS115970

230. Glycyl-L-proline transport via ABC system (GLYPROabc)
   ATP [cytosol] + Glycylproline [extracellular space] + H2O [cytosol] → ADP [cytosol] + Glycylproline [cytosol] + H+ [cytosol] + phosphate [cytosol]
   Genes: SAG0327_RS115950 or (SAG0327_RS115070 or SAG0327_RS115960) or (SAG0327_RS115075 or SAG0327_RS115955) or SAG0327_RS115970

231. Glycyl-L-tyrosine transport via ABC system (GLYTYRabc)
   ATP [cytosol] + Glycyl-L-tyrosine [extracellular space] + H2O [cytosol] → ADP [cytosol] + Glycyl-L-tyrosine [cytosol] + H+ [cytosol] + phosphate [cytosol]
   Genes: SAG0327_RS115950 or (SAG0327_RS115070 or SAG0327_RS115960) or (SAG0327_RS115955 or SAG0327_RS115075) or SAG0327_RS115970

232. Glucuronate transport in via proton symport Gemfibrozil 1-O-Beta-Glucuronide (GMFL_GLCt2)
   Gemfibrozil 1-O-Beta-Glucuronide [extracellular space] + H+ [extracellular space] → Gemfibrozil 1-O-Beta-Glucuronide [cytosol] + H+ [cytosol]

233. Glucuronate transport in via proton symport M3 Glucuronide (GMFL_MIII_GLCt2)
   M3 Glucuronide [extracellular space] + H+ [extracellular space] → M3 Glucuronide [cytosol] + H+ [cytosol]

234. beta-glucuronidase reaction product export Gemfibrozil M3 (Benzoic Acid Metabolite) (GMFL_MIIIte)
   Gemfibrozil M3 (Benzoic Acid Metabolite) [cytosol] → Gemfibrozil M3 (Benzoic Acid Metabolite) [extracellular space]

235. Glucuronate transport in via proton symport M2 Glucuronide (GMFL_MII_GLCt2)
   M2 Glucuronide [extracellular space] + H+ [extracellular space] → M2 Glucuronide [cytosol] + H+ [cytosol]

236. beta-glucuronidase reaction product export Gemfibrozil M2 (Benzyl Alcohol Metabolite) (GMFL_MIIte)
   Gemfibrozil M2 (Benzyl Alcohol Metabolite) [cytosol] → Gemfibrozil M2 (Benzyl Alcohol Metabolite) [extracellular space]

237. Glucuronate transport in via proton symport M1 Glucuronide (GMFL_MI_GLCt2)
   M1 Glucuronide [extracellular space] + H+ [extracellular space] → M1 Glucuronide [cytosol] + H+ [cytosol]

238. beta-glucuronidase reaction product export Gemfibrozil M1 (4-Ring Hydroxylated Metabolite) (GMFL_MIte)
   Gemfibrozil M1 (4-Ring Hydroxylated Metabolite) [cytosol] → Gemfibrozil M1 (4-Ring Hydroxylated Metabolite) [extracellular space]

239. beta-glucuronidase reaction product export Gemfibrozil (GMFLte)
   Gemfibrozil [cytosol] → Gemfibrozil [extracellular space]

240. Glucuronate transport in via proton symport glucuronide-thiomethyl-acetaminophen conjugate (GTACMPt2)
   glucuronide-thiomethyl-acetaminophen conjugate [extracellular space] + H+ [extracellular space] → glucuronide-thiomethyl-acetaminophen conjugate [cytosol] + H+ [cytosol]

241. H2O Transport via Diffusion (H2Ot)
   H2O [extracellular space] ⇌ H2O [cytosol]

242. Heme transport via ABC system (HEMEti), EC 3.6.3.41
   ATP [cytosol] + H2O [cytosol] + Protoheme [extracellular space] → ADP [cytosol] + H+ [cytosol] + Protoheme [cytosol] + phosphate [cytosol]

243. Transport of L-Histidine by Y+ Transporter (HISCAT1)
   L-histidine [cytosol] ⇌ L-histidine [extracellular space]
   Genes: 1154918.3.1035_16.peg

244. Hydroxymethylpyrimidine transport via ABC (HMPyrABC)
   4-Amino-5-hydroxymethyl-2-methylpyrimidine [extracellular space] + ATP [cytosol] + H2O [cytosol] → 4-Amino-5-hydroxymethyl-2-methylpyrimidine [cytosol] + ADP [cytosol] + H+ [cytosol] + phosphate [cytosol]
   Genes: 1154918.3.1651_26.peg or 1154918.3.1652_29.peg or 1154918.3.1653_28.peg

245. Glucuronate transport in via proton symport Hesperetin 3 7-Diglucuronide (HST_37_DIGLCt2)
   H+ [extracellular space] + Hesperetin 3,7-Diglucuronide [extracellular space] → H+ [cytosol] + Hesperetin 3,7-Diglucuronide [cytosol]

246. Glucuronate transport in via proton symport Hesperetin 3-O-Glucuronide 7-Sulfate (HST_3GLC_7St2)
   H+ [extracellular space] + Hesperetin 3-O-Glucuronide 7-Sulfate [extracellular space] → H+ [cytosol] + Hesperetin 3-O-Glucuronide 7-Sulfate [cytosol]

247. beta-glucuronidase reaction product export Hesperetin 3-O-Sulfate (HST_3_Ste)
   Hesperetin 3-O-Sulfate [cytosol] → Hesperetin 3-O-Sulfate [extracellular space]

248. Glucuronate transport in via proton symport Hesperetin 7-O-Glucuronide 3-Sulfate (HST_7GLC_3St2)
   H+ [extracellular space] + Hesperetin 7-O-Glucuronide 3-Sulfate [extracellular space] → H+ [cytosol] + Hesperetin 7-O-Glucuronide 3-Sulfate [cytosol]

249. beta-glucuronidase reaction product export Hesperetin 7-O-Sulfate (HST_7_Ste)
   Hesperetin 7-O-Sulfate [cytosol] → Hesperetin 7-O-Sulfate [extracellular space]

250. beta-glucuronidase reaction product export Hesperetin (HSTte)
   Hesperetin [cytosol] → Hesperetin [extracellular space]

251. Glucuronate transport in via proton symport ibuprofen acyl glucuronide (IBUPGLUCt2)
   H+ [extracellular space] + ibuprofen acyl glucuronide [extracellular space] → H+ [cytosol] + ibuprofen acyl glucuronide [cytosol]

252. beta-glucuronidase reaction product export ibuprofen-S (IBUP_Ste)
   ibuprofen-S [cytosol] → ibuprofen-S [extracellular space]

253. L-isoleucine transport via ABC system (ILEabc)
   ATP [cytosol] + H2O [cytosol] + L-isoleucine [extracellular space] → ADP [cytosol] + H+ [cytosol] + L-isoleucine [cytosol] + phosphate [cytosol]
   Genes: 1154918.3.1119_24.peg or 1154918.3.1120_25.peg or 1154918.3.1121_26.peg or 1154918.3.1122_23.peg or 1154918.3.1123_22.peg

254. Transport of L-Isoleucine  via Diffusion (ILEtec)
   L-isoleucine [extracellular space] ⇌ L-isoleucine [cytosol]
   Genes: 1154918.3.177_29.peg

255. L isoleucine transport in via proton symport (ILEt2)
   H+ [extracellular space] + L-isoleucine [extracellular space] → H+ [cytosol] + L-isoleucine [cytosol]
   Genes: SAG0327_RS114905 or SAG0327_RS114540

256. Transport of L-Isoleucine  via Sodium Symport (ILEt4)
   L-isoleucine [extracellular space] + Sodium [extracellular space] → L-isoleucine [cytosol] + Sodium [cytosol]
   Genes: 1154918.3.1174_27.peg

257. Glucuronate transport in via proton symport Indomethacin Glucuronide (IMN_GLCt2)
   H+ [extracellular space] + Indomethacin Glucuronide [extracellular space] → H+ [cytosol] + Indomethacin Glucuronide [cytosol]

258. beta-glucuronidase reaction product export Indomethacin (IMNte)
   Indomethacin [cytosol] → Indomethacin [extracellular space]

259. Glucuronate transport in via proton symport Indanyl Glucuronide M1 (INV_M1t2)
   H+ [extracellular space] + Indanyl Glucuronide M1 [extracellular space] → H+ [cytosol] + Indanyl Glucuronide M1 [cytosol]

260. beta-glucuronidase reaction product export Indinavir (INVte)
   Indinavir [cytosol] → Indinavir [extracellular space]

261. Glucuronate transport in via proton symport Isosorbide 5-Mononitrate 2-Beta-D-Glucuronide (ISOSORBIDE_5MN_GLCt2)
   H+ [extracellular space] + Isosorbide 5-Mononitrate 2-Beta-D-Glucuronide [extracellular space] → H+ [cytosol] + Isosorbide 5-Mononitrate 2-Beta-D-Glucuronide [cytosol]

262. beta-glucuronidase reaction product export Isosorbide 5-Mononitrate (ISOSORBIDE_5MNte)
   Isosorbide 5-Mononitrate [cytosol] → Isosorbide 5-Mononitrate [extracellular space]

263. Glucuronate transport in via proton symport Ketoprofen Glucuronide (KPROFEN_GLCt2)
   H+ [extracellular space] + Ketoprofen Glucuronide [extracellular space] → H+ [cytosol] + Ketoprofen Glucuronide [cytosol]

264. beta-glucuronidase reaction product export Ketoprofen (2-(3-Benzoylphenyl)Propionic Acid) (KPROFENte)
   Ketoprofen (2-(3-Benzoylphenyl)Propionic Acid) [cytosol] → Ketoprofen (2-(3-Benzoylphenyl)Propionic Acid) [extracellular space]

265. L-leucine transport via ABC system (LEUabc)
   ATP [cytosol] + H2O [cytosol] + L-leucine [extracellular space] → ADP [cytosol] + H+ [cytosol] + L-leucine [cytosol] + phosphate [cytosol]
   Genes: 1154918.3.1119_24.peg or 1154918.3.1120_25.peg or 1154918.3.1121_26.peg or 1154918.3.1122_23.peg or 1154918.3.1123_22.peg

266. L-leucine reversible transport via proton symport (LEUt2r)
   H+ [extracellular space] + L-leucine [extracellular space] ⇌ H+ [cytosol] + L-leucine [cytosol]
   Genes: SAG0327_RS114905 or SAG0327_RS114540

267. Transport of L-Leucine via Sodium Symport (LEUt4)
   L-leucine [extracellular space] + Sodium [extracellular space] → L-leucine [cytosol] + Sodium [cytosol]
   Genes: 1154918.3.1174_27.peg

268. beta-glucuronidase reaction product export Losartan-E3174/ losartan-M6 (LST4EXPte)
   Losartan-E3174/ losartan-M6 [cytosol] → Losartan-E3174/ losartan-M6 [extracellular space]

269. Glucuronate transport in via proton symport Losartan-N1-glucuronide (LSTN1GLUCt2)
   H+ [extracellular space] + Losartan-N1-glucuronide [extracellular space] → H+ [cytosol] + Losartan-N1-glucuronide [cytosol]

270. Glucuronate transport in via proton symport Losartan-M4 (glucuronide derivative) (LSTNM4t2)
   H+ [extracellular space] + Losartan-M4 (glucuronide derivative) [extracellular space] → H+ [cytosol] + Losartan-M4 (glucuronide derivative) [cytosol]

271. Glucuronate transport in via proton symport Losartan-N2-glucuronide / Losartan-M7 (LSTNM7t2)
   H+ [extracellular space] + Losartan-N2-glucuronide / Losartan-M7 [extracellular space] → H+ [cytosol] + Losartan-N2-glucuronide / Losartan-M7 [cytosol]

272. beta-glucuronidase reaction product export Losartan (LSTNte)
   Losartan [cytosol] → Losartan [extracellular space]

273. L-lysine reversible transport via proton symport (LYSt2r)
   H+ [extracellular space] + L-lysine [extracellular space] ⇌ H+ [cytosol] + L-lysine [cytosol]
   Genes: 1154918.3.871_25.peg

274. L-Lactate Reversible Transport via Proton Symport (L_LACt2r)
   H+ [extracellular space] + L-lactate [extracellular space] ⇌ H+ [cytosol] + L-lactate [cytosol]

275. maltohexaose transport via ABC system (MALTHXabc)
   ATP [cytosol] + H2O [cytosol] + Maltohexaose [extracellular space] → ADP [cytosol] + H+ [cytosol] + Maltohexaose [cytosol] + phosphate [cytosol]
   Genes: SAG0327_RS115385 or SAG0327_RS115380 or SAG0327_RS115390

276. Maltotriose transport via ABC system (MALTTRabc), EC 3.6.3
   ATP [cytosol] + H2O [cytosol] + maltotriose [extracellular space] → ADP [cytosol] + H+ [cytosol] + maltotriose [cytosol] + phosphate [cytosol]
   Genes: SAG0327_RS115380 and SAG0327_RS115390 and SAG0327_RS115385 and unknown gene

277. maltose transport via ABC system (MALTabc), EC 3.6.3.19
   ATP [cytosol] + H2O [cytosol] + Maltose [extracellular space] → ADP [cytosol] + H+ [cytosol] + Maltose [cytosol] + phosphate [cytosol]
   Genes: SAG0327_RS113390 or (SAG0327_RS115385 and SAG0327_RS115380 and SAG0327_RS115390)

278. maltose transport via PEP:Pyr PTS (MALTpts)
   Maltose [extracellular space] + Phosphoenolpyruvate [cytosol] → Maltose 6-phosphate [cytosol] + Pyruvate [cytosol]
   Genes: unknown gene and SAG0327_RS113230 and SAG0327_RS113230 and SAG0327_RS112315

279. D-mannose transport via PEP:Pyr PTS (MANpts)
   D-Mannose [extracellular space] + Phosphoenolpyruvate [cytosol] → D-Mannose 6-phosphate [cytosol] + Pyruvate [cytosol]
   Genes: (SAG0327_RS118170 or SAG0327_RS113280) or (SAG0327_RS118160 and unknown gene and SAG0327_RS118165 and SAG0327_RS118160 and SAG0327_RS112315)

280. Glucuronate transport in via proton symport Midazolam-glucuronide (MDZGLCt2)
   H+ [extracellular space] + Midazolam-Glucuronide [extracellular space] → H+ [cytosol] + Midazolam-Glucuronide [cytosol]

281. Glucuronate transport in via proton symport Midazolam Glucuronide (MDZ_GLCt2)
   H+ [extracellular space] + Midazolam Glucuronide [extracellular space] → H+ [cytosol] + Midazolam Glucuronide [cytosol]

282. beta-glucuronidase reaction product export Midazolam (MDZte)
   Midazolam [cytosol] → Midazolam [extracellular space]

283. L-methionyl-L-alanine transport via ABC system (METALAabc)
   ATP [cytosol] + H2O [cytosol] + L-methionyl-L-alanine [extracellular space] → ADP [cytosol] + H+ [cytosol] + L-methionyl-L-alanine [cytosol] + phosphate [cytosol]
   Genes: SAG0327_RS115950 or (SAG0327_RS115960 or SAG0327_RS115070) or (SAG0327_RS115075 or SAG0327_RS115955) or SAG0327_RS115970

284. D-methionine transport via ABC system (METDabc)
   ATP [cytosol] + H2O [cytosol] + D-Methionine [extracellular space] → ADP [cytosol] + H+ [cytosol] + D-Methionine [cytosol] + phosphate [cytosol]
   Genes: (SAG0327_RS112540 or SAG0327_RS114530) and (SAG0327_RS114515 or SAG0327_RS112535 or SAG0327_RS111745) and unknown gene

285. L-methionine S-oxide transport via ABC system (METSOX1abc)
   ATP [cytosol] + H2O [cytosol] + L-Methionine Sulfoxide [extracellular space] → ADP [cytosol] + H+ [cytosol] + L-Methionine Sulfoxide [cytosol] + phosphate [cytosol]
   Genes: unknown gene and (SAG0327_RS111745 or SAG0327_RS112535 or SAG0327_RS114515) and (SAG0327_RS112540 or SAG0327_RS114530)

286. L-methionine R-oxide transport via ABC system (METSOX2abc)
   ATP [cytosol] + H2O [cytosol] + L-methionine-R-sulfoxide [extracellular space] → ADP [cytosol] + H+ [cytosol] + L-methionine-R-sulfoxide [cytosol] + phosphate [cytosol]
   Genes: (SAG0327_RS111745 or SAG0327_RS112535 or SAG0327_RS114515) and unknown gene and (SAG0327_RS112540 or SAG0327_RS114530)

287. L-methionine transport via ABC system (METabc)
   ATP [cytosol] + H2O [cytosol] + L-methionine [extracellular space] → ADP [cytosol] + H+ [cytosol] + L-methionine [cytosol] + phosphate [cytosol]
   Genes: 1154918.3.1170_28.peg or 1154918.3.1171_27.peg or 1154918.3.1172_26.peg or 1154918.3.1177_23.peg or 1154918.3.1757_25.peg or 1154918.3.575_23.peg or 1154918.3.697_23.peg

288. Glucuronate transport in via proton symport Misonidazole Glucuronide (MISO_GLCt2)
   H+ [extracellular space] + Misonidazole Glucuronide [extracellular space] → H+ [cytosol] + Misonidazole Glucuronide [cytosol]

289. beta-glucuronidase reaction product export Misonidazole (MISOte)
   Misonidazole [cytosol] → Misonidazole [extracellular space]

290. Menaquinone secretion (menaquinone 7) (MK7te)
   Menaquinone 7 [extracellular space] → Menaquinone 7 [cytosol]

291. mannitol transport via PEP:Pyr PTS (MNLpts)
   D-Mannitol [extracellular space] + Phosphoenolpyruvate [cytosol] → D-Mannitol 1-phosphate [cytosol] + Pyruvate [cytosol]
   Genes: unknown genes and SAG0327_RS112315

292. manganese transport via ABC system (MNabc), EC 3.6.3.35
   ATP [cytosol] + H2O [cytosol] + Mn2+ [extracellular space] → ADP [cytosol] + H+ [cytosol] + Mn2+ [cytosol] + phosphate [cytosol]
   Genes: SAG0327_RS115005 and SAG0327_RS115010 and SAG0327_RS115000 and unknown gene

293. manganese transport in via proton symport (MNt2)
   H+ [extracellular space] + Mn2+ [extracellular space] → H+ [cytosol] + Mn2+ [cytosol]
   Genes: SAG0327_RS112685

294. Glucuronate transport in via proton symport Morphine 3-Glucuronide (MRPHN_3GLCt2)
   H+ [extracellular space] + Morphine 3-Glucuronide [extracellular space] → H+ [cytosol] + Morphine 3-Glucuronide [cytosol]

295. Glucuronate transport in via proton symport Morphine 6-Glucuronide (MRPHN_6GLCt2)
   H+ [extracellular space] + Morphine 6-Glucuronide [extracellular space] → H+ [cytosol] + Morphine 6-Glucuronide [cytosol]

296. beta-glucuronidase reaction product export Morphine (MRPHNte)
   Morphine [cytosol] → Morphine [extracellular space]

297. Glucuronate transport in via proton symport Metronidazole Beta-D-Glucuronide (MTZ_GLCt2)
   H+ [extracellular space] + Metronidazole Beta-D-Glucuronide [extracellular space] → H+ [cytosol] + Metronidazole Beta-D-Glucuronide [cytosol]

298. beta-glucuronidase reaction product export Metronidazole (MTZte)
   Metronidazole [cytosol] → Metronidazole [extracellular space]

299. Nicotinic acid transport in via ABC transporter (NACabc)
   ATP [cytosol] + H2O [cytosol] + Nicotinate [extracellular space] → ADP [cytosol] + H+ [cytosol] + Nicotinate [cytosol] + phosphate [cytosol]
   Genes: 1154918.3.1142.peg

300. Sodium Proton Antiporter (H:Na Is 1:1) (NAt3_1)
   H+ [extracellular space] + Sodium [cytosol] ⇌ H+ [cytosol] + Sodium [extracellular space]
   Genes: (SAG0327_RS111770 or SAG0327_RS113570) or (unknown gene and (SAG0327_RS111770 or SAG0327_RS113570))

301. Transport of Ammonium ion (NH4tb), EC 3.2.1.18
   Ammonium [extracellular space] ⇌ Ammonium [cytosol]

302. Glucuronate transport in via proton symport Nisoldipine (M5) Glucuronide (NSLDP_M5_GLCt2)
   H+ [extracellular space] + Nisoldipine (M5) Glucuronide [extracellular space] → H+ [cytosol] + Nisoldipine (M5) Glucuronide [cytosol]

303. beta-glucuronidase reaction product export Nisoldipine (M5) (NSLDP_M5te)
   Nisoldipine (M5) [cytosol] → Nisoldipine (M5) [extracellular space]

304. Glucuronate transport in via proton symport Norverapamil Glucuronide (NVERP_GLCt2)
   H+ [extracellular space] + Norverapamil Glucuronide [extracellular space] → H+ [cytosol] + Norverapamil Glucuronide [cytosol]

305. beta-glucuronidase reaction product export Norverapamil (NVERPte)
   Norverapamil [cytosol] → Norverapamil [extracellular space]